272563.120 (emmamglass/PATHGENN): Galactose metabolism
Organism: Clostridioides difficile 630
14 reactions and 42 genes.
The model file names no subsystems; reactions are grouped by the subsystem or pathway that their identifiers have in BiGG, VMH, KEGG or MetaCyc, so a group may be only a fragment of its pathway.
Gene identifiers with a prefix, such as lfm:LF20184_07460, appear to be sequence matches in KEGG and can belong to other species.

1. Protein-N(pai)-phosphohistidine:sugar N(pai)-phosphotransferase, EC 2.7.1.69
   beta-Lactose + Protein N-pros-phosphohistidine ⇌ Lactose-6-phosphate + Protein histidine  (cytosol)
   Genes: lfm:LF20184_07460 or erm:EYR00_14535 or cbv:U729_2187 or roc:HF520_11835 or sri:SELR_04240 or sez:Sez_0459 or cac:CA_C2965 or sll:SLITO_v1c06890 or scv:A4G25_04595 or san:gbs1330 or ssch:LH95_06740 or cia:BEN51_10670 or str:Sterm_3458 or lalw:BTM29_10595 or csb:CLSA_c41100 or str:Sterm_3457

2. Protein-N(pai)-phosphohistidine:N-Acetyl-D-galactosamine N(pai)-phosphotransferase, EC 2.7.1.69
   N-Acetyl-beta-D-galactosamine + Protein N-pros-phosphohistidine ⇌ N-Acetyl-D-galactosamine 6-phosphate + Protein histidine  (cytosol)
   Genes: stea:C0679_02715 or arf:AR1Y2_0555

3. Protein-N(pai)-phosphohistidine:sugar N(pai)-phosphotransferase, EC 2.7.1.69
   Dulcose + Protein N-pros-phosphohistidine ⇌ Galactitol 1-phosphate + Protein histidine  (cytosol)
   Genes: cdf:CD630_00430 or cdf:CD630_00410 or pdc:CDIF630_00104 or cdf:CD630_23250 or cdf:CD630_22820 or cdf:CD630_23260 or cdf:CD630_22800 or cdf:CD630_23270 or cdf:CD630_22810 or toc:Toce_1446 or cdf:CD630_10830

4. CTP:D-Tagatose 6-phosphate 1-phosphotransferase, EC 2.7.1.11
   D-Tagatose 6-phosphate + CTP ⇌ CDP + D-Tagatose 1,6-biphosphate + H+  (cytosol)
   Genes: cdf:CD630_33950 or pdc:CDIF630_03359

5. ITP:D-Tagatose 6-phosphate 1-phosphotransferase, EC 2.7.1.11
   ITP + D-Tagatose 6-phosphate ⇌ IDP + H+ + D-Tagatose 1,6-biphosphate  (cytosol)
   Genes: cdf:CD630_33950 or pdc:CDIF630_03359

6. UTP:D-Tagatose 6-phosphate 1-phosphotransferase, EC 2.7.1.11
   UTP + D-Tagatose 6-phosphate ⇌ UDP + H+ + D-Tagatose 1,6-biphosphate  (cytosol)
   Genes: cdf:CD630_33950 or pdc:CDIF630_03359

7. ATP:D-tagatose-6-phosphate 1-phosphotransferase, EC 2.7.1.11, 2.7.1.144, 2.7.1.56
   ATP + D-Tagatose 6-phosphate ⇌ ADP + H+ + D-Tagatose 1,6-biphosphate  (cytosol)
   Genes: cdf:CD630_33950 or cdf:CD630_31100 or cdf:CD630_34510 or pdc:CDIF630_03359

8. D-Tagatose 1,6-Bisphosphate D-Glyceraldehyde-3-Phosphate-Lyase (Glycerone-Phosphate-Forming), EC 4.1.2.40
   D-Tagatose 1,6-biphosphate ⇌ Glycerone-phosphate + Glyceraldehyde3-phosphate  (cytosol)
   Genes: cdf:CD630_34480 or cdf:CD630_30740 or lgo:JCM16774_0618

9. Sucrose Alpha-Glucohydrolase, EC 3.2.1.10, 3.2.1.20, 3.2.1.26
   H2O + Sucrose ⇌ D-Fructose + ALPHA-D-GLUCOSE  (cytosol)
   Genes: cdf:CD630_04680 or bif:N288_07385 or cdf:CD630_18050

10. Stachyose Fructohydrolase, EC 3.2.1.26
   Stachyose + H2O ⇌ Manninotriose + D-Fructose  (cytosol)
   Genes: cdf:CD630_18050

11. Raffinose Fructohydrolase, EC 3.2.1.26
   Melitose + H2O ⇌ Melibiose + D-Fructose  (cytosol)
   Genes: cdf:CD630_18050

12. Lactose galactohydrolase, EC 3.2.1.108
   H2O + beta-Lactose ⇌ beta D-Galactose + ALPHA-D-GLUCOSE  (cytosol)
   Genes: mbas:ALGA_0699

13. 4-epimerase, EC 5.1.3.2
   UDP-glucose ⇌ UDP-galactose  (cytosol)
   Genes: cdf:CD630_27140

14. UDPglucose:alpha-D-galactose-1-phosphate uridylyltransferase, EC 2.7.7.12
   D-Galactose 1-phosphate + UDP-glucose ⇌ UDP-galactose + Glucose-1-phosphate  (cytosol)
   Genes: cdf:CD630_13400

Genes: lfm:LF20184_07460, erm:EYR00_14535, cbv:U729_2187, roc:HF520_11835, sri:SELR_04240, sez:Sez_0459, cac:CA_C2965, sll:SLITO_v1c06890, scv:A4G25_04595, san:gbs1330, ssch:LH95_06740, cia:BEN51_10670, str:Sterm_3458, lalw:BTM29_10595, csb:CLSA_c41100, str:Sterm_3457, cdf:CD630_33950, pdc:CDIF630_03359, cdf:CD630_31100, cdf:CD630_34510, stea:C0679_02715, arf:AR1Y2_0555, cdf:CD630_04680, bif:N288_07385, cdf:CD630_18050, cdf:CD630_00430, cdf:CD630_00410, pdc:CDIF630_00104, cdf:CD630_23250, cdf:CD630_22820, cdf:CD630_23260, cdf:CD630_22800, cdf:CD630_23270, cdf:CD630_22810, toc:Toce_1446, cdf:CD630_10830, cdf:CD630_34480, cdf:CD630_30740, lgo:JCM16774_0618, cdf:CD630_27140, mbas:ALGA_0699, cdf:CD630_13400